One subsystem of Lactobacillus plantarum strain A3 (Tjmoutinho/Lactobacillus), a genome-scale metabolic model of Lactiplantibacillus plantarum: 6 reactions and 5 genes.
The model file names no subsystems; reactions are grouped by the subsystem or pathway that their identifiers have in BiGG, VMH, KEGG or MetaCyc, so a group may be only a fragment of its pathway.

1. chenodeoxycholoyltaurine amidohydrolase, EC 3.5.1.24, 3.5.1.74
   H2O + Taurochenodeoxycholate ⇌ Taurine + Chenodiol  (cytosol)
   Genes: 1590_._339_._peg_._590

2. Taurocholate amidohydrolase, EC 3.5.1.24
   H2O + Taurocholate ⇌ Taurine + Cholate  (cytosol)
   Genes: 1590_._339_._peg_._590

3. Glycocholate amidohydrolase, EC 3.5.1.24
   H2O + Glycocholate ⇌ Glycine + Cholate  (cytosol)
   Genes: 1590_._339_._peg_._590

4. Glycochenodeoxycholate amidohydrolase, EC 3.5.1.24
   H2O + Glycochenodeoxycholate ⇌ Glycine + Chenodiol  (cytosol)
   Genes: 1590_._339_._peg_._590

5. 3alpha,7alpha,12alpha-trihydroxy-5beta-cholanoyl-CoA:propanoyl-CoA C-acyltransferase, EC 2.3.1.176
   Propionyl-CoA + Choloyl-CoA ⇌ CoA + 3alpha,7alpha,12alpha-Trihydroxy-5beta-24-oxocholestanoyl-CoA  (cytosol)
   Genes: 1590_._339_._peg_._1333 or 1590_._339_._peg_._3272 or 1590_._339_._peg_._546 or 1590_._339_._peg_._698

6. Propanoyl-CoA:acetyl-CoA C-acyltransferase, EC 2.3.1.176
   Propionyl-CoA + Chenodeoxycholoyl-CoA ⇌ CoA + 3alpha,7alpha-Dihydroxy-5beta-24-oxocholestanoyl-CoA  (cytosol)
   Genes: 1590_._339_._peg_._1333 or 1590_._339_._peg_._3272 or 1590_._339_._peg_._546 or 1590_._339_._peg_._698

Genes: 1590_._339_._peg_._590, 1590_._339_._peg_._1333, 1590_._339_._peg_._3272, 1590_._339_._peg_._546, 1590_._339_._peg_._698

Subsystem: Primary bile acid biosynthesis